noduleModel (diCenzo-Lab/011_2023_Soybean_FBA): bja00240
Organism: an organism or community that the file does not name
36 reactions and 31 genes.
The model file names no subsystems; reactions are grouped by the subsystem or pathway that their identifiers have in BiGG, VMH, KEGG or MetaCyc, so a group may be only a fragment of its pathway.

reaction | equation | compartment | EC | gene rule | PMID
Bacteroid_CYTK1 | Bacteroid_atp + Bacteroid_cmp -> Bacteroid_adp + Bacteroid_cdp | cytosol | - | Bacteroid_blr0739 | -
Bacteroid_NDPK2 | Bacteroid_atp + Bacteroid_udp <-> Bacteroid_adp + Bacteroid_utp | cytosol | - | Bacteroid_blr4119 | -
Bacteroid_NDPK3 | Bacteroid_atp + Bacteroid_cdp <-> Bacteroid_adp + Bacteroid_ctp | cytosol | - | Bacteroid_blr4119 | -
Bacteroid_NDPK6 | Bacteroid_atp + Bacteroid_dudp <-> Bacteroid_adp + Bacteroid_dutp | cytosol | - | Bacteroid_blr4119 | -
Bacteroid_NDPK7 | Bacteroid_atp + Bacteroid_dcdp <-> Bacteroid_adp + Bacteroid_dctp | cytosol | - | Bacteroid_blr4119 | -
Bacteroid_DCTPD | Bacteroid_dctp + Bacteroid_h2o + Bacteroid_h -> Bacteroid_dutp + Bacteroid_nh3 | cytosol | - | Bacteroid_bll5009 or Bacteroid_blr1106 | -
Bacteroid_DUTPDP | Bacteroid_dutp + Bacteroid_h2o -> Bacteroid_dump + Bacteroid_h + Bacteroid_ppi | cytosol | - | Bacteroid_bll0758 or Bacteroid_bll0673 | -
Bacteroid_URIDK3 | Bacteroid_atp + Bacteroid_dump -> Bacteroid_adp + Bacteroid_dudp | cytosol | - | Bacteroid_bll4518 | -
Bacteroid_CSND | Bacteroid_csn + Bacteroid_h2o + Bacteroid_h -> Bacteroid_nh3 + Bacteroid_ura | cytosol | - | Bacteroid_bll3847 or Bacteroid_bll4780 or Bacteroid_bll7276 | -
Bacteroid_CTPS1 | Bacteroid_atp + Bacteroid_nh3 + Bacteroid_utp -> Bacteroid_adp + Bacteroid_ctp + 2 Bacteroid_h + Bacteroid_pi | cytosol | - | Bacteroid_bll4805 | -
Bacteroid_DCTPD2 | Bacteroid_ctp + Bacteroid_h2o + Bacteroid_h -> Bacteroid_nh3 + Bacteroid_utp | cytosol | - | Bacteroid_bll5009 or Bacteroid_blr1106 | -
Bacteroid_CTPS2 | Bacteroid_atp + Bacteroid_gln__L + Bacteroid_h2o + Bacteroid_utp -> Bacteroid_adp + Bacteroid_ctp + Bacteroid_glu__L + 2 Bacteroid_h + Bacteroid_pi | cytosol | - | Bacteroid_bll4805 | -
Bacteroid_RNTR3 | Bacteroid_ctp + Bacteroid_trdrd -> Bacteroid_dctp + Bacteroid_h2o + Bacteroid_trdox | cytosol | - | - | -
Bacteroid_NTPP3 | Bacteroid_dctp + Bacteroid_h2o -> Bacteroid_dcmp + Bacteroid_h + Bacteroid_ppi | cytosol | - | - | -
Bacteroid_CYTK2 | Bacteroid_atp + Bacteroid_dcmp -> Bacteroid_adp + Bacteroid_dcdp | cytosol | - | Bacteroid_blr0739 | -
Bacteroid_NTD3 | Bacteroid_dcmp + Bacteroid_h2o -> Bacteroid_dcyt + Bacteroid_pi | cytosol | - | Bacteroid_bll2654 or Bacteroid_bll4746 | -
Bacteroid_DCYTD | Bacteroid_dcyt + Bacteroid_h2o + Bacteroid_h -> Bacteroid_duri + Bacteroid_nh3 | cytosol | - | - | -
Bacteroid_DURIK1 | Bacteroid_atp + Bacteroid_duri -> Bacteroid_adp + Bacteroid_dump + Bacteroid_h | cytosol | - | - | -
Bacteroid_DHORTS | Bacteroid_dhor__S + Bacteroid_h2o <-> Bacteroid_cbasp + Bacteroid_h | cytosol | - | Bacteroid_bll0125 or Bacteroid_blr2555 or Bacteroid_blr3349 or Bacteroid_blr5100 | -
Bacteroid_OMPDC | Bacteroid_h + Bacteroid_orot5p <-> Bacteroid_co2 + Bacteroid_ump | cytosol | - | Bacteroid_blr0683 | -
Bacteroid_NTD2 | Bacteroid_h2o + Bacteroid_ump -> Bacteroid_pi + Bacteroid_uri | cytosol | - | Bacteroid_bll2654 or Bacteroid_bll4746 | -
Bacteroid_DURIPP | Bacteroid_duri + Bacteroid_pi <-> Bacteroid_2dr1p + Bacteroid_ura | cytosol | - | Bacteroid_bll3117 | -
Bacteroid_PYNP2 | Bacteroid_h + Bacteroid_pi + Bacteroid_uri <-> Bacteroid_r1p + Bacteroid_ura | cytosol | - | - | -
Bacteroid_UPPRTr | Bacteroid_prpp + Bacteroid_ura <-> Bacteroid_ppi + Bacteroid_ump | cytosol | - | Bacteroid_blr6788 or Bacteroid_blr7239 | -
Bacteroid_ORPT | Bacteroid_orot5p + Bacteroid_ppi <-> Bacteroid_orot + Bacteroid_prpp | cytosol | - | Bacteroid_blr8134 | -
Bacteroid_DHOROR | Bacteroid_dhor__S + Bacteroid_o2 <-> Bacteroid_h2o2 + Bacteroid_orot | cytosol | - | Bacteroid_blr1140 | -
Bacteroid_UMPK | Bacteroid_atp + Bacteroid_ump -> Bacteroid_adp + Bacteroid_udp | cytosol | - | Bacteroid_bll4859 or Bacteroid_blr0739 | -
Bacteroid_RNDR4 | Bacteroid_trdrd + Bacteroid_udp -> Bacteroid_dudp + Bacteroid_h2o + Bacteroid_trdox | cytosol | - | Bacteroid_bll0006 and (Bacteroid_bll0007 or Bacteroid_bll4274) | -
Bacteroid_CYTDH | Bacteroid_cytd + Bacteroid_h2o -> Bacteroid_csn + Bacteroid_rib__D | cytosol | - | - | -
Bacteroid_NTD4 | Bacteroid_cmp + Bacteroid_h2o -> Bacteroid_cytd + Bacteroid_pi | cytosol | - | Bacteroid_bll2654 or Bacteroid_bll4746 | -
Bacteroid_NTD5 | Bacteroid_dtmp + Bacteroid_h2o -> Bacteroid_pi + Bacteroid_thymd | cytosol | - | Bacteroid_bll2654 or Bacteroid_bll4746 | -
Bacteroid_TMDK1 | Bacteroid_atp + Bacteroid_thymd -> Bacteroid_adp + Bacteroid_dtmp + Bacteroid_h | cytosol | - | - | -
Bacteroid_TRDR | Bacteroid_h + Bacteroid_nadph + Bacteroid_trdox -> Bacteroid_nadp + Bacteroid_trdrd | cytosol | - | Bacteroid_bll5883 or Bacteroid_blr1248 or Bacteroid_blr7381 | -
Bacteroid_RNDR3 | Bacteroid_cdp + Bacteroid_trdrd -> Bacteroid_dcdp + Bacteroid_h2o + Bacteroid_trdox | cytosol | - | Bacteroid_bll0006 and (Bacteroid_bll0007 or Bacteroid_bll4274) | -
Bacteroid_NTPP8 | Bacteroid_h2o + Bacteroid_utp -> Bacteroid_h + Bacteroid_ppi + Bacteroid_ump | cytosol | - | Bacteroid_bll4494 | -
Bacteroid_RNTR4 | Bacteroid_trdrd + Bacteroid_utp -> Bacteroid_dutp + Bacteroid_h2o + Bacteroid_trdox | cytosol | - | - | -